One subsystem of EMBL GEMs Roseburia hominis A2 183, a genome-scale metabolic model of Roseburia hominis A2 183: 100 reactions and 42 genes.
The model file names no subsystems; reactions are grouped by the subsystem or pathway that their identifiers have in BiGG, VMH, KEGG or MetaCyc, so a group may be only a fragment of its pathway.

1. 3-oxoacyl-[acyl-carrier-protein] reductase (n-C4:0), EC 1.1.1.100
   Acetoacetyl-ACP + H+ + NADPH <-> (3R)-3-Hydroxyacyl-[acyl-carrier protein] + NADP+  (cytosol)
   Genes: WP_014080887.1 or WP_014081024.1

2. 3-hydroxyacyl-[acyl-carrier-protein] dehydratase (n-C4:0), EC 4.2.1.58
   (3R)-3-Hydroxyacyl-[acyl-carrier protein] -> But-2-enoyl-[acyl-carrier protein] + H2O  (cytosol)
   Genes: WP_014080885.1

3. Enoyl-[acyl-carrier-protein] reductase (NADH) (n-C4:0), EC 2.3.1.-
   But-2-enoyl-[acyl-carrier protein] + H+ + NADH -> Butyryl-ACP (n-C4:0ACP) + NAD+  (cytosol)
   Genes: WP_014080889.1

4. 3-oxoacyl-[acyl-carrier-protein] synthase (n-C6:0), EC 2.3.1.86
   Butyryl-ACP (n-C4:0ACP) + H+ + Malonyl-[acyl-carrier protein] -> 3-Oxohexanoyl-[acyl-carrier protein] + Acyl carrier protein + CO2  (cytosol)
   Genes: WP_014080883.1 or WP_014080886.1

5. 3-oxoacyl-[acyl-carrier-protein] reductase (n-C6:0), EC 2.3.1.86
   3-Oxohexanoyl-[acyl-carrier protein] + H+ + NADPH <-> (R)-3-Hydroxyhexanoyl-[acyl-carrier protein] + NADP+  (cytosol)
   Genes: WP_014080887.1 or WP_014081024.1

6. 3-hydroxyacyl-[acyl-carrier-protein] dehydratase (n-C6:0), EC 4.2.1.59
   (R)-3-Hydroxyhexanoyl-[acyl-carrier protein] -> H2O + Trans-Hex-2-enoyl-[acyl-carrier protein]  (cytosol)
   Genes: WP_014080885.1

7. Enoyl-[acyl-carrier-protein] reductase (NADH) (n-C6:0), EC 2.3.1.-
   H+ + NADH + Trans-Hex-2-enoyl-[acyl-carrier protein] -> Hexanoyl-ACP (n-C6:0ACP) + NAD+  (cytosol)
   Genes: WP_014080889.1

8. 3-oxoacyl-[acyl-carrier-protein] synthase (n-C8:0), EC 2.3.1.86
   H+ + Hexanoyl-ACP (n-C6:0ACP) + Malonyl-[acyl-carrier protein] -> 3-Oxooctanoyl-[acyl-carrier protein] + Acyl carrier protein + CO2  (cytosol)
   Genes: WP_014080883.1 or WP_014080886.1

9. 3-oxoacyl-[acyl-carrier-protein] reductase (n-C8:0), EC 2.3.1.86
   3-Oxooctanoyl-[acyl-carrier protein] + H+ + NADPH <-> (R)-3-Hydroxyoctanoyl-[acyl-carrier protein] + NADP+  (cytosol)
   Genes: WP_014080887.1 or WP_014081024.1

10. 3-hydroxyacyl-[acyl-carrier-protein] dehydratase (n-C8:0), EC 4.2.1.59
   (R)-3-Hydroxyoctanoyl-[acyl-carrier protein] -> H2O + Trans-Oct-2-enoyl-[acyl-carrier protein]  (cytosol)
   Genes: WP_014080885.1

11. Enoyl-[acyl-carrier-protein] reductase (NADH) (n-C8:0), EC 2.3.1.-
   H+ + NADH + Trans-Oct-2-enoyl-[acyl-carrier protein] -> NAD+ + Octanoyl-ACP (n-C8:0ACP)  (cytosol)
   Genes: WP_014080889.1

12. 3-oxoacyl-[acyl-carrier-protein] synthase (n-C10:0), EC 2.3.1.86
   H+ + Malonyl-[acyl-carrier protein] + Octanoyl-ACP (n-C8:0ACP) -> 3-Oxodecanoyl-[acyl-carrier protein] + Acyl carrier protein + CO2  (cytosol)
   Genes: WP_014080883.1 or WP_014080886.1

13. 3-oxoacyl-[acyl-carrier-protein] reductase (n-C10:0), EC 2.3.1.86
   3-Oxodecanoyl-[acyl-carrier protein] + H+ + NADPH <-> (R)-3-Hydroxydecanoyl-[acyl-carrier protein] + NADP+  (cytosol)
   Genes: WP_014080887.1 or WP_014081024.1

14. 3-hydroxyacyl-[acyl-carrier-protein] dehydratase (n-C10:0), EC 4.2.1.59
   (R)-3-Hydroxydecanoyl-[acyl-carrier protein] -> H2O + Trans-Dec-2-enoyl-[acyl-carrier protein]  (cytosol)
   Genes: WP_014080885.1

15. Enoyl-[acyl-carrier-protein] reductase (NADH) (n-C10:0), EC 2.3.1.-
   H+ + NADH + Trans-Dec-2-enoyl-[acyl-carrier protein] -> Decanoyl-ACP (n-C10:0ACP) + NAD+  (cytosol)
   Genes: WP_014080889.1

16. 3-oxoacyl-[acyl-carrier-protein] synthase (n-C12:0), EC 2.3.1.86
   Decanoyl-ACP (n-C10:0ACP) + H+ + Malonyl-[acyl-carrier protein] -> 3-Oxododecanoyl-[acyl-carrier protein] + Acyl carrier protein + CO2  (cytosol)
   Genes: WP_014080883.1 or WP_014080886.1

17. 3-oxoacyl-[acyl-carrier-protein] reductase (n-C12:0), EC 2.3.1.86
   3-Oxododecanoyl-[acyl-carrier protein] + H+ + NADPH <-> (R)-3-Hydroxydodecanoyl-[acyl-carrier protein] + NADP+  (cytosol)
   Genes: WP_014080887.1 or WP_014081024.1

18. 3-hydroxyacyl-[acyl-carrier-protein] dehydratase (n-C12:0), EC 4.2.1.59
   (R)-3-Hydroxydodecanoyl-[acyl-carrier protein] -> H2O + Trans-Dodec-2-enoyl-[acyl-carrier protein]  (cytosol)
   Genes: WP_014080885.1

19. Enoyl-[acyl-carrier-protein] reductase (NADH) (n-C12:0), EC 2.3.1.-
   H+ + NADH + Trans-Dodec-2-enoyl-[acyl-carrier protein] -> Dodecanoyl-ACP (n-C12:0ACP) + NAD+  (cytosol)
   Genes: WP_014080889.1

20. 3-oxoacyl-[acyl-carrier-protein] synthase (n-C14:0), EC 2.3.1.86
   Dodecanoyl-ACP (n-C12:0ACP) + H+ + Malonyl-[acyl-carrier protein] -> 3-Oxotetradecanoyl-[acyl-carrier protein] + Acyl carrier protein + CO2  (cytosol)
   Genes: WP_014080883.1 or WP_014080886.1

21. 3-oxoacyl-[acyl-carrier-protein] reductase (n-C14:0), EC 2.3.1.86
   3-Oxotetradecanoyl-[acyl-carrier protein] + H+ + NADPH <-> (R)-3-Hydroxytetradecanoyl-[acyl-carrier protein] + NADP+  (cytosol)
   Genes: WP_014080887.1 or WP_014081024.1

22. 3-hydroxyacyl-[acyl-carrier-protein] dehydratase (n-C14:0), EC 4.2.1.59
   (R)-3-Hydroxytetradecanoyl-[acyl-carrier protein] -> H2O + Trans-Tetradec-2-enoyl-[acyl-carrier protein]  (cytosol)
   Genes: WP_014080885.1

23. Enoyl-[acyl-carrier-protein] reductase (NADH) (n-C14:0), EC 2.3.1.-
   H+ + NADH + Trans-Tetradec-2-enoyl-[acyl-carrier protein] -> Myristoyl-ACP (n-C14:0ACP) + NAD+  (cytosol)
   Genes: WP_014080889.1

24. 3-oxoacyl-[acyl-carrier-protein] synthase (n-C16:0), EC 2.3.1.86
   H+ + Malonyl-[acyl-carrier protein] + Myristoyl-ACP (n-C14:0ACP) -> 3-Oxohexadecanoyl-[acyl-carrier protein] + Acyl carrier protein + CO2  (cytosol)
   Genes: WP_014080883.1 or WP_014080886.1

25. 3-oxoacyl-[acyl-carrier-protein] reductase (n-C16:0), EC 2.3.1.86
   3-Oxohexadecanoyl-[acyl-carrier protein] + H+ + NADPH <-> R-3-hydroxypalmitoyl-[acyl-carrier protein] + NADP+  (cytosol)
   Genes: WP_014080887.1 or WP_014081024.1

26. 3-hydroxyacyl-[acyl-carrier-protein] dehydratase (n-C16:0), EC 4.2.1.59
   R-3-hydroxypalmitoyl-[acyl-carrier protein] -> H2O + Trans-Hexadec-2-enoyl-[acyl-carrier protein]  (cytosol)
   Genes: WP_014080885.1

27. Enoyl-[acyl-carrier-protein] reductase (NADH) (n-C16:0), EC 1.3.1.9
   H+ + NADH + Trans-Hexadec-2-enoyl-[acyl-carrier protein] -> NAD+ + Palmitoyl-ACP (n-C16:0ACP)  (cytosol)
   Genes: WP_014080889.1

28. 3-oxoacyl-[acyl-carrier-protein] synthase (n-C18:0), EC 2.3.1.41
   H+ + Malonyl-[acyl-carrier protein] + Palmitoyl-ACP (n-C16:0ACP) -> 3-Oxooctadecanoyl-[acyl-carrier protein] + Acyl carrier protein + CO2  (cytosol)
   Genes: WP_014080883.1 or WP_014080886.1

29. 3-oxoacyl-[acyl-carrier-protein] reductase (n-C18:0), EC 1.1.1.100
   3-Oxooctadecanoyl-[acyl-carrier protein] + H+ + NADPH <-> (R)-3-Hydroxyoctadecanoyl-[acyl-carrier protein] + NADP+  (cytosol)
   Genes: WP_014080887.1 or WP_014081024.1

30. 3-hydroxyacyl-[acyl-carrier-protein] dehydratase (n-C18:0), EC 4.2.1.61
   (R)-3-Hydroxyoctadecanoyl-[acyl-carrier protein] -> H2O + Trans-octadec-2-enoyl-[acyl-carrier protein]  (cytosol)
   Genes: WP_014080885.1

31. Enoyl-[acyl-carrier-protein] reductase (NADH) (n-C18:0), EC 1.3.1.9
   H+ + NADH + Trans-octadec-2-enoyl-[acyl-carrier protein] -> NAD+ + Octadecanoyl-ACP (n-C18:0ACP)  (cytosol)
   Genes: WP_014080889.1

32. Acyl-[acyl-carrier-protein] synthetase (n-C14:0), EC 6.2.1.20
   Acyl carrier protein + ATP + Tetradecanoate (n-C14:0) -> AMP + Myristoyl-ACP (n-C14:0ACP) + Diphosphate  (cytosol)

33. Acyl-[acyl-carrier-protein] synthetase  (n-C16:0), EC 6.2.1.20
   Acyl carrier protein + ATP + Hexadecanoate (n-C16:0) -> AMP + Palmitoyl-ACP (n-C16:0ACP) + Diphosphate  (cytosol)

34. Acyl-[acyl-carrier-protein] synthetase  (n-C16:1)
   Acyl carrier protein + ATP + Hexadecenoate (n-C16:1) -> AMP + Cis-hexadec-9-enoyl-[acyl-carrier protein] (n-C16:1) + Diphosphate  (cytosol)

35. 3-oxoacyl-[acyl-carrier-protein] synthase (n-C18:1), EC 2.3.1.179
   H+ + Cis-hexadec-9-enoyl-[acyl-carrier protein] (n-C16:1) + Malonyl-[acyl-carrier protein] -> 3-oxo-cis-vacc-11-enoyl-[acyl-carrier protein] + Acyl carrier protein + CO2  (cytosol)
   Genes: WP_014080883.1 or WP_014080886.1

36. 3-oxoacyl-[acyl-carrier-protein] reductase (n-C18:1), EC 1.1.1.100
   3-oxo-cis-vacc-11-enoyl-[acyl-carrier protein] + H+ + NADPH -> (R)-3-hydroxy-cis-vacc-11-enoyl-[acyl-carrier protein] + NADP+  (cytosol)
   Genes: WP_014080887.1 or WP_014081024.1

37. 3-hydroxyacyl-[acyl-carrier-protein] dehydratase (n-C18:1), EC 4.2.1.61
   (R)-3-hydroxy-cis-vacc-11-enoyl-[acyl-carrier protein] -> H2O + Trans-3-cis-11-vacceoyl-[acyl-carrier protein]  (cytosol)
   Genes: WP_014080885.1

38. Enoyl-[acyl-carrier-protein] reductase (NADH) (n-C18:1), EC 1.3.1.9
   H+ + NADH + Trans-3-cis-11-vacceoyl-[acyl-carrier protein] -> NAD+ + Cis-octadec-11-enoyl-[acyl-carrier protein] (n-C18:1)  (cytosol)
   Genes: WP_014080889.1

39. Acyl-[acyl-carrier-protein] synthetase  (n-C18:1)
   Acyl carrier protein + ATP + Octadecenoate (n-C18:1) -> AMP + Cis-octadec-11-enoyl-[acyl-carrier protein] (n-C18:1) + Diphosphate  (cytosol)

40. Acyl-[acyl-carrier-protein] synthetase  (n-C18:0), EC 6.2.1.20
   Acyl carrier protein + ATP + Octadecanoate (n-C18:0) -> AMP + Octadecanoyl-ACP (n-C18:0ACP) + Diphosphate  (cytosol)

41. Acyl-[acyl-carrier-protein] synthetase  (n-C12:0), EC 6.2.1.
   Acyl carrier protein + ATP + Dodecanoate (n-C12:0) -> AMP + Dodecanoyl-ACP (n-C12:0ACP) + Diphosphate  (cytosol)

42. Trans-2-decenoyl-ACP isomerase
   Trans-Dec-2-enoyl-[acyl-carrier protein] <-> Cis-dec-3-enoyl-[acyl-carrier protein] (n-C10:1)  (cytosol)

43. 3-oxoacyl-[acyl-carrier-protein] synthase (n-C12:1), EC 2.3.1.41
   Cis-dec-3-enoyl-[acyl-carrier protein] (n-C10:1) + H+ + Malonyl-[acyl-carrier protein] -> 3-oxo-cis-dodec-5-enoyl-[acyl-carrier protein] + Acyl carrier protein + CO2  (cytosol)
   Genes: WP_014080883.1 or WP_014080886.1

44. 3-oxoacyl-[acyl-carrier-protein] reductase (n-C12:1), EC 1.1.1.100
   3-oxo-cis-dodec-5-enoyl-[acyl-carrier protein] + H+ + NADPH -> (R)-3-hydroxy-cis-dodec-5-enoyl-[acyl-carrier protein] + NADP+  (cytosol)
   Genes: WP_014080887.1 or WP_014081024.1

45. 3-hydroxyacyl-[acyl-carrier-protein] dehydratase (n-C12:1), EC 4.2.1.61
   (R)-3-hydroxy-cis-dodec-5-enoyl-[acyl-carrier protein] -> H2O + Trans-3-cis-5-dodecenoyl-[acyl-carrier protein]  (cytosol)
   Genes: WP_014080885.1

46. Enoyl-[acyl-carrier-protein] reductase (NADH) (n-C12:1), EC 1.3.1.9
   H+ + NADH + Trans-3-cis-5-dodecenoyl-[acyl-carrier protein] -> Cis-dodec-5-enoyl-[acyl-carrier protein] (n-C12:1) + NAD+  (cytosol)
   Genes: WP_014080889.1

47. 3-oxoacyl-[acyl-carrier-protein] synthase (n-C14:1), EC 2.3.1.41
   Cis-dodec-5-enoyl-[acyl-carrier protein] (n-C12:1) + H+ + Malonyl-[acyl-carrier protein] -> 3-oxo-cis-myristol-7-eoyl-[acyl-carrier protein] + Acyl carrier protein + CO2  (cytosol)
   Genes: WP_014080883.1 or WP_014080886.1

48. 3-oxoacyl-[acyl-carrier-protein] reductase (n-C14:1), EC 1.1.1.100
   3-oxo-cis-myristol-7-eoyl-[acyl-carrier protein] + H+ + NADPH -> (R)-3-hydroxy-cis-myristol-7-eoyl-[acyl-carrier protein] + NADP+  (cytosol)
   Genes: WP_014080887.1 or WP_014081024.1

49. 3-hydroxyacyl-[acyl-carrier-protein] dehydratase (n-C14:1), EC 4.2.1.61
   (R)-3-hydroxy-cis-myristol-7-eoyl-[acyl-carrier protein] -> H2O + Trans-3-cis-7-myristoleoyl-[acyl-carrier protein]  (cytosol)
   Genes: WP_014080885.1

50. Enoyl-[acyl-carrier-protein] reductase (NADH) (n-C14:1), EC 1.3.1.9
   H+ + NADH + Trans-3-cis-7-myristoleoyl-[acyl-carrier protein] -> NAD+ + Cis-tetradec-7-enoyl-[acyl-carrier protein] (n-C14:1)  (cytosol)
   Genes: WP_014080889.1

51. 3-oxoacyl-[acyl-carrier-protein] synthase (n-C16:1), EC 2.3.1.41
   H+ + Malonyl-[acyl-carrier protein] + Cis-tetradec-7-enoyl-[acyl-carrier protein] (n-C14:1) -> 3-oxo-cis-palm-9-eoyl-[acyl-carrier protein] + Acyl carrier protein + CO2  (cytosol)
   Genes: WP_014080883.1 or WP_014080886.1

52. 3-oxoacyl-[acyl-carrier-protein] reductase (n-C16:1), EC 1.1.1.100
   3-oxo-cis-palm-9-eoyl-[acyl-carrier protein] + H+ + NADPH -> (R)-3-hydroxy-cis-palm-9-eoyl-[acyl-carrier protein] + NADP+  (cytosol)
   Genes: WP_014080887.1 or WP_014081024.1

53. 3-hydroxyacyl-[acyl-carrier-protein] dehydratase (n-C16:1), EC 4.2.1.61
   (R)-3-hydroxy-cis-palm-9-eoyl-[acyl-carrier protein] -> H2O + Trans-3-cis-9-palmitoleoyl-[acyl-carrier protein]  (cytosol)
   Genes: WP_014080885.1

54. Enoyl-[acyl-carrier-protein] reductase (NADH) (n-C16:1), EC 1.3.1.9
   H+ + NADH + Trans-3-cis-9-palmitoleoyl-[acyl-carrier protein] -> Cis-hexadec-9-enoyl-[acyl-carrier protein] (n-C16:1) + NAD+  (cytosol)
   Genes: WP_014080889.1

55. D-alanine-D-alanine ligase (reversible), EC 6.3.2.4
   2 D-Alanine + ATP <-> ADP + D-Alanyl-D-alanine + H+ + Phosphate  (cytosol)
   Genes: WP_014078612.1

56. UDP-N-acetylmuramoyl-L-alanyl-D-glutamyl-meso-2,6-diaminopimeloyl-D-alanyl-D-alanine synthetase, EC 6.3.2.10
   D-Alanyl-D-alanine + ATP + UDP-N-acetylmuramoyl-L-alanyl-D-gamma-glutamyl-meso-2,6-diaminopimelate -> ADP + H+ + Phosphate + UDP-N-acetylmuramoyl-L-alanyl-D-glutamyl-meso-2,6-diaminopimeloyl-D-alanyl-D-alanine  (cytosol)
   Genes: WP_044024784.1

57. Phospho-N-acetylmuramoyl-pentapeptide-transferase (meso-2,6-diaminopimelate), EC 2.7.8.13
   Undecaprenyl phosphate + UDP-N-acetylmuramoyl-L-alanyl-D-glutamyl-meso-2,6-diaminopimeloyl-D-alanyl-D-alanine -> Undecaprenyl-diphospho-N-acetylmuramoyl-L-alanyl-D-glutamyl-meso-2,6-diaminopimeloyl-D-alanyl-D-alanine + UMP  (cytosol)
   Genes: WP_014079987.1

58. UDP-N-acetylglucosamine-N-acetylmuramyl-(pentapeptide)pyrophosphoryl-undecaprenol N-acetylglucosamine transferase, EC 2.4.1.227
   UDP-N-acetyl-D-glucosamine + Undecaprenyl-diphospho-N-acetylmuramoyl-L-alanyl-D-glutamyl-meso-2,6-diaminopimeloyl-D-alanyl-D-alanine -> H+ + Undecaprenyl-diphospho-N-acetylmuramoyl-(N-acetylglucosamine)-L-ala-D-glu-meso-2,6-diaminopimeloyl-D-ala-D-ala + UDP  (cytosol)
   Genes: WP_014078458.1 or WP_014081172.1

59. Ethanolamine ammonia-lyase, EC 4.3.1.7
   Ethanolamine -> Acetaldehyde + Ammonium  (cytosol)
   Genes: WP_014078288.1 and WP_014078289.1

60. Fatty-acid-CoA ligase (tetradecenoate transport via vectoral Co-A coupling)
   ATP [cytosol] + CoA [cytosol] + H+ [periplasm] + Tetradecenoate (n-C14:1) [periplasm] -> AMP [cytosol] + H+ [cytosol] + Diphosphate [cytosol] + Tetradecenoyl-CoA (n-C14:1CoA) [cytosol]

61. Fatty-acid-CoA thioesterase (tetradecenoate)
   H2O + Tetradecenoyl-CoA (n-C14:1CoA) -> CoA + H+ + Tetradecenoate (n-C14:1)  (cytosol)

62. Fatty-acid-CoA ligase (hexadecenoate transport via vectoral Co-A coupling)
   ATP [cytosol] + CoA [cytosol] + H+ [periplasm] + Hexadecenoate (n-C16:1) [periplasm] -> AMP [cytosol] + H+ [cytosol] + Hexadecenoyl-CoA (n-C16:1CoA) [cytosol] + Diphosphate [cytosol]

63. Fatty-acid-CoA thioesterase (hexadecenoate)
   H2O + Hexadecenoyl-CoA (n-C16:1CoA) -> CoA + H+ + Hexadecenoate (n-C16:1)  (cytosol)

64. Glucosamine-1-phosphate N-acetyltransferase, EC 2.3.1.157
   Acetyl-CoA + D-Glucosamine 1-phosphate -> N-Acetyl-D-glucosamine 1-phosphate + CoA + H+  (cytosol)
   Genes: WP_014079865.1 or WP_014080743.1

65. UDP-N-acetylglucosamine diphosphorylase, EC 2.7.7.23
   N-Acetyl-D-glucosamine 1-phosphate + H+ + UTP -> Diphosphate + UDP-N-acetyl-D-glucosamine  (cytosol)
   Genes: WP_014079865.1 or WP_014080743.1 or WP_014080948.1

66. UDP-N-acetylglucosamine 1-carboxyvinyltransferase, EC 2.5.1.7
   Phosphoenolpyruvate + UDP-N-acetyl-D-glucosamine -> Phosphate + UDP-N-acetyl-3-O-(1-carboxyvinyl)-D-glucosamine  (cytosol)
   Genes: WP_014078616.1

67. UDP-N-acetylenolpyruvoylglucosamine reductase, EC 1.3.1.98
   H+ + NADPH + UDP-N-acetyl-3-O-(1-carboxyvinyl)-D-glucosamine -> NADP+ + UDP-N-acetylmuramate  (cytosol)
   Genes: WP_014078664.1

68. UDP-N-acetylmuramoyl-L-alanine synthetase, EC 6.3.2.8
   L-Alanine + ATP + UDP-N-acetylmuramate -> ADP + H+ + Phosphate + UDP-N-acetylmuramoyl-L-alanine  (cytosol)
   Genes: WP_014080747.1

69. UDP-N-acetylmuramoyl-L-alanyl-D-glutamate synthetase, EC 6.3.2.9
   ATP + D-Glutamate + UDP-N-acetylmuramoyl-L-alanine -> ADP + H+ + Phosphate + UDP-N-acetylmuramoyl-L-alanyl-D-glutamate  (cytosol)
   Genes: WP_014079986.1

70. UDP-N-acetylmuramoyl-L-alanyl-D-glutamyl-meso-2,6-diaminopimelate synthetase, EC 6.3.2.13
   Meso-2,6-Diaminoheptanedioate + ATP + UDP-N-acetylmuramoyl-L-alanyl-D-glutamate -> ADP + H+ + Phosphate + UDP-N-acetylmuramoyl-L-alanyl-D-gamma-glutamyl-meso-2,6-diaminopimelate  (cytosol)
   Genes: WP_014080153.1 or WP_014080340.1

71. Alpha-D-glucose cytidylyltransferase, EC 2.7.7.33
   CTP + D-Glucose 1-phosphate + H+ <-> Diphosphate + CDP-glucose  (cytosol)
   Genes: WP_014080566.1

72. CDP glucose 4 6 dehydratase, EC 4.2.1.45
   CDP-glucose -> H2O + CDP-4-dehydro-6-deoxy-D-glucose  (cytosol)

73. CDP 4 dehydro 6 deoxyglucose reductase
   H+ + NADH + CDP-4-dehydro-6-deoxy-D-glucose -> H2O + NAD+ + CDP-4-dehydro-3-6-dideoxy-D-glucose  (cytosol)

74. CDP abequose synthase
   H+ + NADH + CDP-4-dehydro-3-6-dideoxy-D-glucose -> NAD+ + CDP-abequose  (cytosol)

75. Abequosyl transferase
   CDP-abequose + Undecaprenyl diphosphate galactose-rhamnose-mannose -> CDP + H+ + Undecaprenyl diphosphate galactose-rhamnose-mannose-abequose  (cytosol)

76. O-antigen Acetyl-Transferase
   Acetyl-CoA + Undecaprenyl diphosphate galactose-rhamnose-mannose-abequose -> CoA + Undecaprenyl diphosphate galactose-rhamnose-mannose-abequose-acetyl  (cytosol)

77. Glucose-1-phosphate thymidylyltransferase, EC 2.7.7.24
   DTTP + D-Glucose 1-phosphate + H+ -> DTDPglucose + Diphosphate  (cytosol)
   Genes: WP_014080561.1 or WP_014080566.1 or WP_014080593.1

78. DTDPglucose 4,6-dehydratase, EC 4.2.1.46
   DTDPglucose -> DTDP-4-dehydro-6-deoxy-D-glucose + H2O  (cytosol)
   Genes: WP_014080560.1 or WP_014080565.1 or WP_014080578.1 or WP_014080594.1

79. DTDP-4-dehydrorhamnose 3,5-epimerase, EC 5.1.3.13
   DTDP-4-dehydro-6-deoxy-D-glucose -> DTDP-4-dehydro-6-deoxy-L-mannose  (cytosol)
   Genes: WP_014080592.1

80. DTDP-4-dehydrorhamnose reductase, EC 1.1.1.133
   DTDP-4-dehydro-6-deoxy-L-mannose + H+ + NADPH -> DTDP-L-rhamnose + NADP+  (cytosol)
   Genes: WP_014080596.1

81. Rhamnosyl transferase
   DTDP-L-rhamnose + Undecaprenyl diphosphate galactose -> DTDP + H+ + Undecaprenyl diphosphate galactose-rhamnose  (cytosol)

82. Mannosyl transferase
   GDP-D-mannose + Undecaprenyl diphosphate galactose-rhamnose -> GDP + H+ + Undecaprenyl diphosphate galactose-rhamnose-mannose  (cytosol)

83. Glutamine-fructose-6-phosphate transaminase, EC 2.6.1.16
   D-Fructose 6-phosphate + L-Glutamine -> D-Glucosamine 6-phosphate + L-Glutamate  (cytosol)
   Genes: WP_044024604.1

84. Phosphoglucosamine mutase, EC 5.4.2.10
   D-Glucosamine 1-phosphate <-> D-Glucosamine 6-phosphate  (cytosol)
   Genes: WP_044024690.1

85. Glutamate racemase, EC 5.1.1.3
   D-Glutamate <-> L-Glutamate  (cytosol)
   Genes: WP_014080661.1

86. Mannose-1-phosphate guanylyltransferase (GDP), EC 2.7.7.22
   GDP + H+ + D-Mannose 1-phosphate -> GDP-D-mannose + Phosphate  (cytosol)
   Genes: WP_014080519.1

87. Murein D,D-carboxypeptidase (murein5p3p) (periplasm), EC 3.4.16.4
   H2O + Two linked disacharide pentapeptide and tripeptide murein units (uncrosslinked, middle of chain) -> D-Alanine + Two linked disacharide tetrapeptide and tripeptide murein units (uncrosslinked, middle of chain)  (extracellular space)
   Genes: WP_014079841.1 or WP_014081320.1

88. Murein polymerizing transglycosylase
   2 Undecaprenyl-diphospho-N-acetylmuramoyl-(N-acetylglucosamine)-L-ala-D-glu-meso-2,6-diaminopimeloyl-D-ala-D-ala -> 2 H+ + Two linked disacharide pentapeptide murein units (uncrosslinked, middle of chain) + 2 Undecaprenyl diphosphate  (extracellular space)
   Genes: WP_014080895.1

89. Murein crosslinking transpeptidase 1A:(A2pm->D-ala) (periplasm)
   Two linked disacharide pentapeptide murein units (uncrosslinked, middle of chain) -> D-Alanine + Two disacharide linked murein units, pentapeptide crosslinked tetrapeptide (A2pm->D-ala) (middle of chain)  (extracellular space)
   Genes: WP_014080895.1

90. Murein D,D-carboxypeptidase (murein5px4p) (periplasm), EC 3.4.16.4
   H2O + Two disacharide linked murein units, pentapeptide crosslinked tetrapeptide (A2pm->D-ala) (middle of chain) -> D-Alanine + Two disacharide linked murein units, tetrapeptide corsslinked tetrapeptide (A2pm->D-ala) (middle of chain)  (extracellular space)
   Genes: WP_014079841.1 or WP_014081320.1

91. Murein crosslinking transpeptidase 1B:(A2pm->A2pm) (periplasm)
   Two linked disacharide pentapeptide murein units (uncrosslinked, middle of chain) -> D-Alanyl-D-alanine + Two disacharide linked murein units, pentapeptide corsslinked tripeptide (A2pm->A2pm) (middle of chain)  (extracellular space)
   Genes: WP_014080895.1

92. Murein D,D-carboxypeptidase (murein5p5p) (periplasm), EC 3.4.16.4
   H2O + Two linked disacharide pentapeptide murein units (uncrosslinked, middle of chain) -> D-Alanine + Two linked disacharide pentapeptide and tetrapeptide murein units (uncrosslinked, middle of chain)  (extracellular space)
   Genes: WP_014079841.1 or WP_014081320.1

93. Murein D,D-carboxypeptidase (murein5p4p) (periplasm), EC 3.4.16.4
   H2O + Two linked disacharide pentapeptide and tetrapeptide murein units (uncrosslinked, middle of chain) -> D-Alanine + Two linked disacharide tetrapeptide murein units (uncrosslinked, middle of chain)  (extracellular space)
   Genes: WP_014079841.1 or WP_014081320.1

94. Murein polymerizing transglycosylase 2 (three linked units)
   Two linked disacharide pentapeptide murein units (uncrosslinked, middle of chain) + Undecaprenyl-diphospho-N-acetylmuramoyl-(N-acetylglucosamine)-L-ala-D-glu-meso-2,6-diaminopimeloyl-D-ala-D-ala -> H+ + Three linked disacharide pentapeptide murein units (uncrosslinked, middle of chain) + Undecaprenyl diphosphate  (extracellular space)
   Genes: WP_014080895.1

95. Murein crosslinking transpeptidase 1A:(A2pm->D-ala) (periplasm)
   Three linked disacharide pentapeptide murein units (uncrosslinked, middle of chain) -> 2 D-Alanine + Three disacharide linked murein units (pentapeptide crosslinked tetrapeptide (A2pm->D-ala) tetrapeptide corsslinked tetrapeptide (A2pm->D-ala)) (middle of chain)  (extracellular space)
   Genes: WP_014080895.1

96. Murein D,D-carboxypeptidase (murein5px4px4p) (periplasm), EC 3.4.16.4
   H2O + Three disacharide linked murein units (pentapeptide crosslinked tetrapeptide (A2pm->D-ala) tetrapeptide corsslinked tetrapeptide (A2pm->D-ala)) (middle of chain) -> D-Alanine + Three disacharide linked murein units (tetrapeptide crosslinked tetrapeptide (A2pm->D-ala) & tetrapeptide corsslinked tetrapeptide (A2pm->D-ala)) (middle of chain)  (extracellular space)
   Genes: WP_014079841.1 or WP_014081320.1

97. Undecaprenyl-diphosphatase (periplasm)
   H2O + Undecaprenyl diphosphate -> H+ + Phosphate + Undecaprenyl phosphate  (extracellular space)
   Genes: WP_044024646.1 or WP_081468035.1

98. Undecaprenyl-diphosphatase
   H2O + Undecaprenyl diphosphate -> H+ + Phosphate + Undecaprenyl phosphate  (cytosol)
   Genes: WP_014079295.1 or WP_044024646.1 or WP_081468035.1

99. Undecaprenol-phosphate galactosephosphotransferase
   2 H+ + Undecaprenyl phosphate + UDPgalactose -> UMP + Undecaprenyl diphosphate galactose  (cytosol)

100. UDPglucose 6-dehydrogenase, EC 1.1.1.22
   H2O + 2 NAD+ + UDPglucose -> 3 H+ + 2 NADH + UDP-D-glucuronate  (cytosol)
   Genes: WP_014078791.1

Genes: WP_014080885.1, WP_014080887.1, WP_014081024.1, WP_014080883.1, WP_014080886.1, WP_014078612.1, WP_014080889.1, WP_014078288.1, WP_014078289.1, WP_014079865.1, WP_014080743.1, WP_014080566.1, WP_014080561.1, WP_014080593.1, WP_044024604.1, WP_014080661.1, WP_014080519.1, WP_014080895.1, WP_014079841.1, WP_014081320.1, WP_014079987.1, WP_044024690.1, WP_014080592.1, WP_014080596.1, WP_014080560.1, WP_014080565.1, WP_014080578.1, WP_014080594.1, WP_014080153.1, WP_014080340.1, WP_014078616.1, WP_014080948.1, WP_014078458.1, WP_014081172.1, WP_014079986.1, WP_014080747.1, WP_014078664.1, WP_014079295.1, WP_044024646.1, WP_081468035.1, WP_014078791.1, WP_044024784.1

Subsystem: Cell Envelope Biosynthesis